# Starch and sucrose metabolism - Wolbachia endosymbiont of Chrysomya megacephala
KEGG pathway wem00500
Organism: Wolbachia endosymbiont of Chrysomya megacephala (Prokaryotes > Bacteria > Alphaproteobacteria > Wolbachia)
Derived from the reference map by orthology, which does not show that the pathway is active here.
Class: Metabolism > Carbohydrate metabolism

## Reactions
* Cellulose => Cellodextrin. Cellulose + H2O <=> Cellulose + Cellodextrin (R11307, EC 3.2.1.4). Catalysed by endoglucanase: CAI20_02035.
* Cellodextrin <=> Cellobiose (R11308, EC 3.2.1.4). Catalysed by endoglucanase: CAI20_02035.
